Transport, Inner Membrane in an organism or community that the file does not name (part 3 of 3)
Subsystem of P1_A2 (Mvgnu/glyclact), a genome-scale metabolic model of an organism or community that the file does not name. It holds 391 reactions and 340 genes.
The model file names no subsystems; reactions are grouped by the subsystem or pathway that their identifiers have in BiGG, VMH, KEGG or MetaCyc, so a group may be only a fragment of its pathway.

258. Phosphatidylglycerophosphate transport via ABC system (n-C14:1, periplasm) (PGP141abcpp)
   ATP [cytosol] + H2O [cytosol] + Phosphatidylglycerophosphate (ditetradec-7-enoyl, n-C14:1) [cytosol] → ADP [cytosol] + H+ [cytosol] + Phosphatidylglycerophosphate (ditetradec-7-enoyl, n-C14:1) [periplasm] + Phosphate [cytosol]
   Genes: AJJDEDNH_00316 or AJJDEDNH_01145
   MetaNetX MNXR102552

259. Phosphatidylglycerophosphate transport via ABC system (n-C16:0, periplasm) (PGP160abcpp)
   ATP [cytosol] + H2O [cytosol] + Phosphatidylglycerophosphate (dihexadecanoyl, n-C16:0) [cytosol] → ADP [cytosol] + H+ [cytosol] + Phosphatidylglycerophosphate (dihexadecanoyl, n-C16:0) [periplasm] + Phosphate [cytosol]
   Genes: AJJDEDNH_00316 or AJJDEDNH_01145
   MetaNetX MNXR102553

260. Phosphatidylglycerophosphate transport via ABC system (n-C16:1, periplasm) (PGP161abcpp)
   ATP [cytosol] + H2O [cytosol] + Phosphatidylglycerophosphate (dihexadec-9-enoyl, n-C16:1) [cytosol] → ADP [cytosol] + H+ [cytosol] + Phosphatidylglycerophosphate (dihexadec-9-enoyl, n-C16:1) [periplasm] + Phosphate [cytosol]
   Genes: AJJDEDNH_00316 or AJJDEDNH_01145
   MetaNetX MNXR102554

261. Phosphatidylglycerophosphate transport via ABC system (n-C18:0, periplasm) (PGP180abcpp)
   ATP [cytosol] + H2O [cytosol] + Phosphatidylglycerophosphate (dioctadecanoyl, n-C18:0) [cytosol] → ADP [cytosol] + H+ [cytosol] + Phosphatidylglycerophosphate (dioctadecanoyl, n-C18:0) [periplasm] + Phosphate [cytosol]
   Genes: AJJDEDNH_00316 or AJJDEDNH_01145
   MetaNetX MNXR102555

262. Phosphatidylglycerophosphate transport via ABC system (n-C18:1, periplasm) (PGP181abcpp)
   ATP [cytosol] + H2O [cytosol] + Phosphatidylglycerophosphate (dioctadec-11-enoyl, n-C18:1) [cytosol] → ADP [cytosol] + H+ [cytosol] + Phosphatidylglycerophosphate (dioctadec-11-enoyl, n-C18:1) [periplasm] + Phosphate [cytosol]
   Genes: AJJDEDNH_00316 or AJJDEDNH_01145
   MetaNetX MNXR102558

263. Pantothenate sodium symporter (periplasm) (PNTOt4pp)
   Sodium [periplasm] + (R)-Pantothenate [periplasm] → Sodium [cytosol] + (R)-Pantothenate [cytosol]
   Genes: AJJDEDNH_03186
   Rhea 29927, 29928; MetaNetX MNXR103054

264. Propanal transport via channel (periplasm) (PPALtpp)
   Propanal [cytosol] ⇌ Propanal [periplasm]
   MetaNetX MNXR103071

265. Na+/Propionate symporter (periplasm) (PPAt4pp)
   Sodium [periplasm] + Propionate (n-C3:0) [periplasm] → Sodium [cytosol] + Propionate (n-C3:0) [cytosol]
   Genes: AJJDEDNH_00413
   MetaNetX MNXR103093

266. Propanol transport in via proton symport (periplasm) (PPOHt2pp)
   H+ [periplasm] + 1-Propanol [periplasm] → H+ [cytosol] + 1-Propanol [cytosol]
   MetaNetX MNXR103124

267. 3-phenylpropionate transport via proton symport, reversible (periplasm) (PPPNt2rpp)
   H+ [periplasm] + Phenylpropanoate [periplasm] → H+ [cytosol] + Phenylpropanoate [cytosol]
   Genes: AJJDEDNH_03949
   MetaNetX MNXR103135

268. Pyrrolo quinoline quinone transport inner membrane (PQQH2tpp)
   Reduced pyrroloquinoline-quinone [cytosol] ⇌ Reduced pyrroloquinoline-quinone [periplasm]

269. Pyrrolo quinoline quinone transport inner membrane (PQQtpp)
   Pyrroloquinoline-quinone [cytosol] ⇌ Pyrroloquinoline-quinone [periplasm]

270. L-Prolinylglycine (Pro-Gly) transport via ABC system (periplasm) (PROGLYabcpp)
   ATP [cytosol] + H2O [cytosol] + L-Prolinylglycine [periplasm] → ADP [cytosol] + H+ [cytosol] + Phosphate [cytosol] + L-Prolinylglycine [cytosol]
   Genes: (AJJDEDNH_02837 and AJJDEDNH_02838 and AJJDEDNH_02840) or (AJJDEDNH_01141 and AJJDEDNH_02837 and AJJDEDNH_02838 and AJJDEDNH_02840) or (AJJDEDNH_02064 and AJJDEDNH_02066 and AJJDEDNH_02067 and AJJDEDNH_02840) or (AJJDEDNH_02064 and AJJDEDNH_02065 and AJJDEDNH_02066 and AJJDEDNH_02067 and AJJDEDNH_02068)
   MetaNetX MNXR103190

271. L-proline transport via ABC system (periplasm) (PROabcpp)
   ATP [cytosol] + H2O [cytosol] + L-Proline [periplasm] → ADP [cytosol] + H+ [cytosol] + Phosphate [cytosol] + L-Proline [cytosol]
   Genes: AJJDEDNH_03306 or (AJJDEDNH_03306 and AJJDEDNH_03307 and AJJDEDNH_03308) or (AJJDEDNH_03197 and AJJDEDNH_03198 and AJJDEDNH_03199 and AJJDEDNH_03200)
   Rhea 29815, 29816; MetaNetX MNXR103210

272. L-proline reversible transport via proton symport (periplasm) (PROt2rpp)
   H+ [periplasm] + L-Proline [periplasm] → H+ [cytosol] + L-Proline [cytosol]
   Genes: AJJDEDNH_00793 or AJJDEDNH_01084 or AJJDEDNH_01634 or AJJDEDNH_04312
   Rhea 28963, 28964; MetaNetX MNXR103211

273. Na+/Proline-L symporter (periplasm) (PROt4pp)
   Sodium [periplasm] + L-Proline [periplasm] → Sodium [cytosol] + L-Proline [cytosol]
   Genes: AJJDEDNH_00413
   Rhea 28967, 28968; MetaNetX MNXR103197

274. Pseudouridine transport via permease (PSURItpp)
   Pseudouridine [periplasm] → Pseudouridine [cytosol]
   Genes: AJJDEDNH_02366

275. Putrescine transport via ABC system (periplasm) (PTRCabcpp), EC 3.6.3.31
   ATP [cytosol] + H2O [cytosol] + Putrescine [periplasm] → ADP [cytosol] + H+ [cytosol] + Phosphate [cytosol] + Putrescine [cytosol]
   Genes: AJJDEDNH_00273 or AJJDEDNH_00644 or (AJJDEDNH_02731 and AJJDEDNH_02732) or (AJJDEDNH_02729 and AJJDEDNH_02730 and AJJDEDNH_02732) or (AJJDEDNH_02729 and AJJDEDNH_02731 and AJJDEDNH_02732) or (AJJDEDNH_00272 and AJJDEDNH_00273 and AJJDEDNH_00274 and AJJDEDNH_00275) or (AJJDEDNH_00528 and AJJDEDNH_00529 and AJJDEDNH_00540 and AJJDEDNH_00541) or (AJJDEDNH_02729 and AJJDEDNH_02730 and AJJDEDNH_02731 and AJJDEDNH_02732)
   Rhea 29995, 29996; MetaNetX MNXR103338

276. Putrescine/ornithine antiporter (periplasm) (PTRCORNt7pp)
   Ornithine [cytosol] + Putrescine [periplasm] ⇌ Ornithine [periplasm] + Putrescine [cytosol]
   Genes: AJJDEDNH_00031
   Rhea 28827, 28828; MetaNetX MNXR103336

277. Arginine/ornithine antiporter (periplasm) (ARGORNt7pp)
   L-Arginine [periplasm] + Ornithine [cytosol] ⇌ L-Arginine [cytosol] + Ornithine [periplasm]
   Genes: AJJDEDNH_02598
   Rhea 34991, 34992; MetaNetX MNXR95946

278. Arginine/agmatine antiport (periplasm) (ARGAGMt7pp)
   Agmatine [cytosol] + L-Arginine [periplasm] ⇌ Agmatine [periplasm] + L-Arginine [cytosol]
   Genes: AJJDEDNH_04306
   Rhea 29651, 29652; MetaNetX MNXR95938

279. L-arginine transport out via proton antiport (cytoplasm to periplasm) (ARGt3pp)
   L-Arginine [cytosol] + H+ [periplasm] → L-Arginine [periplasm] + H+ [cytosol]
   Genes: AJJDEDNH_04059
   MetaNetX MNXR95954

280. L-arginine transport via ABC system (periplasm) (ARGabcpp), EC 3.6.3.21
   L-Arginine [periplasm] + ATP [cytosol] + H2O [cytosol] → ADP [cytosol] + L-Arginine [cytosol] + H+ [cytosol] + Phosphate [cytosol]
   Genes: AJJDEDNH_02704 or (AJJDEDNH_02505 and AJJDEDNH_02506 and AJJDEDNH_02507 and AJJDEDNH_02509) or (AJJDEDNH_03197 and AJJDEDNH_03198 and AJJDEDNH_03199 and AJJDEDNH_03200) or (AJJDEDNH_02299 and AJJDEDNH_02300 and AJJDEDNH_02301 and AJJDEDNH_02302 and AJJDEDNH_02303)
   Rhea 29879, 29880; MetaNetX MNXR95952

281. Ornithine transport via ABC system (periplasm) (ORNabcpp), EC 3.6.3.21
   ATP [cytosol] + H2O [cytosol] + Ornithine [periplasm] → ADP [cytosol] + H+ [cytosol] + Ornithine [cytosol] + Phosphate [cytosol]
   Genes: AJJDEDNH_02704 or (AJJDEDNH_02505 and AJJDEDNH_02506 and AJJDEDNH_02507 and AJJDEDNH_02509)
   Rhea 29883, 29884; MetaNetX MNXR102222

282. Putrescine transport in via proton symport (PTRCt2pp)
   H+ [periplasm] + Putrescine [periplasm] → H+ [cytosol] + Putrescine [cytosol]
   Genes: AJJDEDNH_00031 or AJJDEDNH_00834 or AJJDEDNH_01009 or AJJDEDNH_03500
   Rhea 28891, 28892; MetaNetX MNXR103340

283. Pyridoxamine import (PYDAMtpp)
   Pyridoxamine [periplasm] → Pyridoxamine [cytosol]
   Rhea 28466, 28467; MetaNetX MNXR103358

284. Pyridoxine import (PYDXNtpp)
   Pyridoxine [periplasm] → Pyridoxine [cytosol]
   Rhea 28470, 28471; MetaNetX MNXR103364

285. Pyridoxal import (PYDXtpp)
   Pyridoxal [periplasm] → Pyridoxal [cytosol]
   Rhea 28462, 28463; MetaNetX MNXR103370

286. Pyruvate transport via sodium symport (PYRt4pp)
   Sodium [periplasm] + Pyruvate [periplasm] → Sodium [cytosol] + Pyruvate [cytosol]
   MetaNetX MNXR103387

287. P methyltoluene passive diffusion (P_XYLtpp)
   P-methyltoluene [periplasm] → P-methyltoluene [cytosol]
   MetaNetX MNXR103388

288. Quinate transport (periplasm) (QUIN2tpp)
   Quinate [periplasm] ⇌ Quinate [cytosol]
   Rhea 35195, 35196; MetaNetX MNXR103397

289. R 3 Hydroxy acid transport diffusion C101   periplasm (RHA101tpp)
   3 Hydroxy 4Z decenic acid [periplasm] ⇌ 3 Hydroxy 4Z decenic acid [cytosol]

290. D-ribose transport via ABC system (periplasm) (RIBabcpp), EC 3.6.3.17
   ATP [cytosol] + H2O [cytosol] + D-Ribose [periplasm] → ADP [cytosol] + H+ [cytosol] + Phosphate [cytosol] + D-Ribose [cytosol]
   Genes: AJJDEDNH_03467 or (AJJDEDNH_01431 and AJJDEDNH_01432) or (AJJDEDNH_03342 and AJJDEDNH_03943) or (AJJDEDNH_01284 and AJJDEDNH_03944 and AJJDEDNH_04334) or (AJJDEDNH_01430 and AJJDEDNH_01432 and AJJDEDNH_01433) or (AJJDEDNH_01430 and AJJDEDNH_01431 and AJJDEDNH_01432 and AJJDEDNH_01433) or (AJJDEDNH_01834 and AJJDEDNH_01835 and AJJDEDNH_01836 and AJJDEDNH_01837)
   Rhea 29903, 29904; MetaNetX MNXR104034

291. L-rhamnose transport via proton symport (periplasm) (RMNtpp)
   H+ [periplasm] + L-Rhamnose [periplasm] → H+ [cytosol] + L-Rhamnose [cytosol]
   Genes: AJJDEDNH_04227
   Rhea 29947, 29948; MetaNetX MNXR104041

292. Salmochelin S4 transport via ABC system periplasm (SALCHS4abcpp)
   ATP [cytosol] + H2O [cytosol] + Salmochelin-S4 [cytosol] → ADP [cytosol] + H+ [cytosol] + Phosphate [cytosol] + Salmochelin-S4 [periplasm]
   Genes: AJJDEDNH_03235
   MetaNetX MNXR104260

293. Shikimate transport in via proton symport (periplasm) (SKMt2pp)
   H+ [periplasm] + Shikimate [periplasm] → H+ [cytosol] + Shikimate [cytosol]
   Genes: AJJDEDNH_00494 or AJJDEDNH_02628
   Rhea 28971, 28972; MetaNetX MNXR104393

294. Sulfite transport via ABC system (periplasm) (SO3abcpp)
   ATP [cytosol] + H2O [cytosol] + Sulfite [periplasm] → ADP [cytosol] + H+ [cytosol] + Phosphate [cytosol] + Sulfite [cytosol]
   Genes: AJJDEDNH_01049
   MetaNetX MNXR104458

295. Sulfate transport via sodium symport (SO4t4pp_1)
   Sodium [periplasm] + Sulfate [periplasm] → Sodium [cytosol] + Sulfate [cytosol]
   Genes: AJJDEDNH_02491

296. Sulfoacetate transport via ABC system (periplasm) (SULFACabcpp)
   ATP [cytosol] + H2O [cytosol] + Sulfoacetate [periplasm] → ADP [cytosol] + H+ [cytosol] + Phosphate [cytosol] + Sulfoacetate [cytosol]
   Genes: AJJDEDNH_00339 or (AJJDEDNH_00336 and AJJDEDNH_00339) or (AJJDEDNH_00337 and AJJDEDNH_00339) or (AJJDEDNH_00336 and AJJDEDNH_00337 and AJJDEDNH_00339)
   MetaNetX MNXR104645

297. D-tartrate transport via proton symport (3 H) (periplasm) (TARTt2_3pp)
   3 H+ [periplasm] + D-tartrate [periplasm] → 3 H+ [cytosol] + D-tartrate [cytosol]
   Genes: AJJDEDNH_04297
   MetaNetX MNXR104725

298. Taurine transport via ABC system (periplasm) (TAURabcpp), EC 3.6.3.36
   ATP [cytosol] + H2O [cytosol] + Taurine [periplasm] → ADP [cytosol] + H+ [cytosol] + Phosphate [cytosol] + Taurine [cytosol]
   Genes: AJJDEDNH_01051 and AJJDEDNH_01052 and AJJDEDNH_01053
   Rhea 14613, 14614; MetaNetX MNXR104732

299. Thiocyanate transport via diffusion  periplasm to periplasm (TCYNTtpp)
   Thiocyanate [periplasm] ⇌ Thiocyanate [cytosol]
   Genes: none (spontaneous)

300. Thymidine transport in via proton symport (periplasm) (THMDt2pp)
   H+ [periplasm] + Thymidine [periplasm] → H+ [cytosol] + Thymidine [cytosol]
   Genes: AJJDEDNH_02573 or AJJDEDNH_04017
   Rhea 29955, 29956; MetaNetX MNXR104818

301. Thiamine transport via ABC system (periplasm) (THMabcpp)
   ATP [cytosol] + H2O [cytosol] + Thiamin [periplasm] → ADP [cytosol] + H+ [cytosol] + Phosphate [cytosol] + Thiamin [cytosol]
   Genes: (AJJDEDNH_01694 and AJJDEDNH_01695) or (AJJDEDNH_01693 and AJJDEDNH_01694 and AJJDEDNH_01695)
   MetaNetX MNXR138862

302. Thymine transport out via proton antiport (periplasm) (THYMt3pp)
   H+ [periplasm] + Thymine [cytosol] → H+ [cytosol] + Thymine [periplasm]
   MetaNetX MNXR104854

303. Trinitrotoluene transport via diffusion  periplasm to cytosol  irreversible (TNTtpp)
   2 4 6 Trinitrotoluene [periplasm] → 2 4 6 Trinitrotoluene [cytosol]

304. Tetracycline transport (TTRCYCt2pp)
   H+ [periplasm] + Tetracycline [periplasm] → H+ [cytosol] + Tetracycline [cytosol]

305. Uric acid transporter (URATEtpp)
   H+ [periplasm] + Urate [periplasm] → H+ [cytosol] + Urate [cytosol]

306. Urea transport via facilitate diffusion (periplasm) (UREAtpp)
   Urea [periplasm] ⇌ Urea [cytosol]
   Genes: AJJDEDNH_04204
   Rhea 32799, 32800; MetaNetX MNXR105156

307. Uridine transport in via proton symport (periplasm) (URIt2pp)
   H+ [periplasm] + Uridine [periplasm] → H+ [cytosol] + Uridine [cytosol]
   Genes: AJJDEDNH_02573 or AJJDEDNH_04017
   Rhea 29951, 29952; MetaNetX MNXR105166

308. Vanillateproton symport transport (VANKpp)
   H+ [periplasm] + Vanillate [periplasm] → H+ [cytosol] + Vanillate [cytosol]
   Genes: AJJDEDNH_03309
   MetaNetX MNXR105192

309. Vanillinproton symport transport (VNLNpp)
   H+ [periplasm] + Vanillin [periplasm] → H+ [cytosol] + Vanillin [cytosol]
   Genes: AJJDEDNH_03309
   MetaNetX MNXR105211

310. Xanthine transport in via proton symport (periplasm) (XANt2pp)
   H+ [periplasm] + Xanthine [periplasm] → H+ [cytosol] + Xanthine [cytosol]
   Genes: AJJDEDNH_01964
   Rhea 29663, 29664; MetaNetX MNXR105227

311. Xanthine reversible transport (periplasm) (XANtpp)
   Xanthine [periplasm] ⇌ Xanthine [cytosol]
   MetaNetX MNXR105226

312. Xanthosine transport via proton symport (periplasm) (XTSNt2rpp)
   H+ [periplasm] + Xanthosine [periplasm] → H+ [cytosol] + Xanthosine [cytosol]
   Genes: AJJDEDNH_01263
   Rhea 28939, 28940; MetaNetX MNXR105246

313. L-xylulose transport in via proton symport (periplasm) (XYLUt2pp)
   H+ [periplasm] + L-Xylulose [periplasm] → H+ [cytosol] + L-Xylulose [cytosol]
   MetaNetX MNXR138930

314. D-xylose transport via ABC system (periplasm) (XYLabcpp)
   ATP [cytosol] + H2O [cytosol] + D-Xylose [periplasm] → ADP [cytosol] + H+ [cytosol] + Phosphate [cytosol] + D-Xylose [cytosol]
   Genes: AJJDEDNH_01282
   Rhea 29899, 29900; MetaNetX MNXR105268

315. D-xylose transport in via proton symport (periplasm) (XYLt2pp)
   H+ [periplasm] + D-Xylose [periplasm] → H+ [cytosol] + D-Xylose [cytosol]
   Genes: AJJDEDNH_03951 or AJJDEDNH_04401
   Rhea 28959, 28960; MetaNetX MNXR105271

316. 4-hydroxybenzoate transport out via antiporter (4HBZt3pp)
   4-Hydroxybenzoate [cytosol] + H+ [periplasm] → 4-Hydroxybenzoate [periplasm] + H+ [cytosol]
   Genes: AJJDEDNH_03168 and AJJDEDNH_03169

317. UHBZ1t LPAREN pp RPAREN (UHBZ1t_pp)
   4-Hydroxybenzoate [periplasm] + H+ [periplasm] → 4-Hydroxybenzoate [cytosol] + H+ [cytosol]
   Genes: AJJDEDNH_02012
   MetaNetX MNXR105109

318. Autoinducer-2 ABC transporter (AI2abcpp)
   ATP [cytosol] + H2O [cytosol] + (2R,4S)-2-methyl-2,3,3,4-tetrahydroxytetrahydrofuran [periplasm] → ADP [cytosol] + H+ [cytosol] + (2R,4S)-2-methyl-2,3,3,4-tetrahydroxytetrahydrofuran [cytosol] + Phosphate [cytosol]
   Genes: AJJDEDNH_04470 and AJJDEDNH_04471 and AJJDEDNH_04472 and AJJDEDNH_04473

319. Quorum signal AI-2 exporter (AI2tpp)
   (2R,4S)-2-methyl-2,3,3,4-tetrahydroxytetrahydrofuran [cytosol] → (2R,4S)-2-methyl-2,3,3,4-tetrahydroxytetrahydrofuran [periplasm]
   Genes: AJJDEDNH_02602

320. L-alanine transport via ABC system (periplasm) (ALAabcpp)
   L-Alanine [periplasm] + ATP [cytosol] + H2O [cytosol] → ADP [cytosol] + L-Alanine [cytosol] + H+ [cytosol] + Phosphate [cytosol]
   Genes: (AJJDEDNH_02139 and AJJDEDNH_02143 and AJJDEDNH_02144 and AJJDEDNH_02145) or (AJJDEDNH_02139 and AJJDEDNH_02142 and AJJDEDNH_02143 and AJJDEDNH_02144 and AJJDEDNH_02145)
   MetaNetX MNXR95703

321. L-alanine export via facilited diffusion (ALAtpp)
   L-Alanine [cytosol] → L-Alanine [periplasm]
   Genes: AJJDEDNH_03298

322. L-alanine transport in via proton symport (periplasm) (ALAt2pp)
   L-Alanine [periplasm] + H+ [periplasm] → L-Alanine [cytosol] + H+ [cytosol]
   Genes: AJJDEDNH_01403 or AJJDEDNH_04554
   Rhea 29443, 29444; MetaNetX MNXR95704

323. L-alanine transport in via sodium symport (periplasm) (ALAt4pp)
   L-Alanine [periplasm] + Sodium [periplasm] → L-Alanine [cytosol] + Sodium [cytosol]
   Genes: AJJDEDNH_01631
   Rhea 29283, 29284; MetaNetX MNXR95692

324. L-arabinose transport via ABC system (periplasm) (ARBabcpp), EC 3.6.3.17
   L-Arabinose [periplasm] + ATP [cytosol] + H2O [cytosol] → ADP [cytosol] + L-Arabinose [cytosol] + H+ [cytosol] + Phosphate [cytosol]
   Genes: (AJJDEDNH_01282 and AJJDEDNH_03635 and AJJDEDNH_03637) or (AJJDEDNH_03635 and AJJDEDNH_03636 and AJJDEDNH_03637)
   MetaNetX MNXR95935

325. L-arabinose transport via proton antiport (periplasm) (ARBt3ipp)
   L-Arabinose [cytosol] + H+ [periplasm] → L-Arabinose [periplasm] + H+ [cytosol]
   Genes: AJJDEDNH_02648 or AJJDEDNH_04633
   MetaNetX MNXR95937

326. Lysine/Cadaverine antiporter (periplasm) (CADVtpp)
   1,5-Diaminopentane [cytosol] + H+ [periplasm] + L-Lysine [periplasm] → 1,5-Diaminopentane [periplasm] + H+ [cytosol] + L-Lysine [cytosol]
   MetaNetX MNXR96445

327. L-lysine transport out via proton antiport (cytoplasm to periplasm) (LYSt3pp)
   H+ [periplasm] + L-Lysine [cytosol] → H+ [cytosol] + L-Lysine [periplasm]
   Genes: AJJDEDNH_02287 or AJJDEDNH_04059
   MetaNetX MNXR101267

328. L-lysine transport via ABC system (periplasm) (LYSabcpp), EC 3.6.3.21
   ATP [cytosol] + H2O [cytosol] + L-Lysine [periplasm] → ADP [cytosol] + H+ [cytosol] + L-Lysine [cytosol] + Phosphate [cytosol]
   Genes: AJJDEDNH_02704 or (AJJDEDNH_02505 and AJJDEDNH_02506 and AJJDEDNH_02507 and AJJDEDNH_02509)
   Rhea 29887, 29888; MetaNetX MNXR101265

329. L-lysine transport in via proton symport (periplasm) (LYSt2pp)
   H+ [periplasm] + L-Lysine [periplasm] → H+ [cytosol] + L-Lysine [cytosol]
   Genes: AJJDEDNH_02361
   Rhea 28911, 28912; MetaNetX MNXR101266

330. Choline transport via ABC system (periplasm) (CHLabcpp)
   ATP [cytosol] + Choline [periplasm] + H2O [cytosol] → ADP [cytosol] + Choline [cytosol] + H+ [cytosol] + Phosphate [cytosol]
   Genes: AJJDEDNH_02330 or (AJJDEDNH_02327 and AJJDEDNH_02328 and AJJDEDNH_02329) or (AJJDEDNH_02327 and AJJDEDNH_02328 and AJJDEDNH_02329 and AJJDEDNH_02330)
   Rhea 38715, 38716; MetaNetX MNXR96691

331. Choline transport via proton antiport (periplasm) (CHLt3pp)
   Choline [cytosol] + H+ [periplasm] → Choline [periplasm] + H+ [cytosol]
   Genes: AJJDEDNH_04737

332. Choline transport via proton symport (periplasm) (CHLt2pp)
   Choline [periplasm] + H+ [periplasm] → Choline [cytosol] + H+ [cytosol]
   Genes: AJJDEDNH_03772
   Rhea 28843, 28844; MetaNetX MNXR96692

333. D-carnitine transport via ABC system (periplasm) (CRNDabcpp)
   ATP [cytosol] + D-Carnitine [periplasm] + H2O [cytosol] → ADP [cytosol] + D-Carnitine [cytosol] + H+ [cytosol] + Phosphate [cytosol]
   Genes: AJJDEDNH_03306 or (AJJDEDNH_03306 and AJJDEDNH_03307 and AJJDEDNH_03308)
   MetaNetX MNXR96902

334. L-carnitine/D-carnitine antiporter (periplasm) (CRNt8pp)
   D-Carnitine [cytosol] + L-Carnitine [periplasm] → D-Carnitine [periplasm] + L-Carnitine [cytosol]
   Genes: AJJDEDNH_01666
   MetaNetX MNXR96909

335. D-carnitine outward transport (H+ antiport) (CRNDt2rpp)
   D-Carnitine [periplasm] + H+ [periplasm] → D-Carnitine [cytosol] + H+ [cytosol]
   Genes: AJJDEDNH_01634 or AJJDEDNH_04312
   MetaNetX MNXR96903

336. L-cysteine export via ABC system (cytoplasm to periplasm) (CYSabc2pp), EC 3.6.3.21
   ATP [cytosol] + L-Cysteine [cytosol] + H2O [cytosol] → ADP [cytosol] + L-Cysteine [periplasm] + H+ [cytosol] + Phosphate [cytosol]
   Genes: AJJDEDNH_00284 or (AJJDEDNH_00284 and AJJDEDNH_00285)
   Rhea 29783, 29784; MetaNetX MNXR97026

337. L-cysteine uptake via ABC system (periplasm) (CYSabcpp), EC 3.6.3.21
   ATP [cytosol] + L-Cysteine [periplasm] + H2O [cytosol] → ADP [cytosol] + L-Cysteine [cytosol] + H+ [cytosol] + Phosphate [cytosol]
   Genes: (AJJDEDNH_00832 and AJJDEDNH_02704 and AJJDEDNH_02705) or (AJJDEDNH_03601 and AJJDEDNH_03603 and AJJDEDNH_03604)
   Rhea 29783, 29784; MetaNetX MNXR97025

338. L-cysteine export via facilitated transport (CYStpp)
   L-Cysteine [cytosol] → L-Cysteine [periplasm]
   Genes: AJJDEDNH_01400 or AJJDEDNH_02643 or AJJDEDNH_02743
   Rhea 29655, 29656; MetaNetX MNXR97029

339. D-arabinose transport via ABC system (periplasm) (DARBabcpp)
   D Arabinose [periplasm] + ATP [cytosol] + H2O [cytosol] → ADP [cytosol] + D Arabinose [cytosol] + H+ [cytosol] + Phosphate [cytosol]
   Genes: AJJDEDNH_03635 and AJJDEDNH_03636 and AJJDEDNH_03637
   MetaNetX MNXR95934

340. D-arabinose transport via proton antiport (periplasm) (DARBt3ipp)
   D Arabinose [cytosol] + H+ [periplasm] → D Arabinose [periplasm] + H+ [cytosol]
   Genes: AJJDEDNH_02648
   MetaNetX MNXR97149

341. Formate transport via proton symport (uptake only, periplasm) (FORt2pp)
   Formate [periplasm] + H+ [periplasm] → Formate [cytosol] + H+ [cytosol]
   Genes: AJJDEDNH_00306
   MetaNetX MNXR99621

342. Formate transport via diffusion (cytoplasm to periplasm) (FORtppi)
   Formate [cytosol] → Formate [periplasm]
   Genes: AJJDEDNH_00306
   Rhea 29679, 29680; MetaNetX MNXR99620

343. Oxalate:Formate antiporter (periplasm) (OXFOt4pp)
   Formate [cytosol] + Oxalate [periplasm] ⇌ Formate [periplasm] + Oxalate [cytosol]
   Genes: AJJDEDNH_02060
   MetaNetX MNXR102242

344. Glycine betaine transport via ABC system (periplasm) (GLYBabcpp)
   ATP [cytosol] + Glycine betaine [periplasm] + H2O [cytosol] → ADP [cytosol] + Glycine betaine [cytosol] + H+ [cytosol] + Phosphate [cytosol]
   Genes: AJJDEDNH_02330 or (AJJDEDNH_02327 and AJJDEDNH_02328 and AJJDEDNH_02329) or (AJJDEDNH_03306 and AJJDEDNH_03307 and AJJDEDNH_03308) or (AJJDEDNH_02327 and AJJDEDNH_02328 and AJJDEDNH_02329 and AJJDEDNH_02330)
   Rhea 32783, 32784; MetaNetX MNXR100314

345. Glycine betaine transport via proton antiport (periplasm) (GLYBt3pp)
   Glycine betaine [cytosol] + H+ [periplasm] → Glycine betaine [periplasm] + H+ [cytosol]
   Genes: AJJDEDNH_04737

346. Glycine betaine transport via proton symport (periplasm) (GLYBt2pp)
   Glycine betaine [periplasm] + H+ [periplasm] → Glycine betaine [cytosol] + H+ [cytosol]
   Genes: AJJDEDNH_00793 or AJJDEDNH_03772 or AJJDEDNH_04312
   MetaNetX MNXR100315

347. Glycine transport in via proton symport (periplasm) (GLYt2pp)
   Glycine [periplasm] + H+ [periplasm] → Glycine [cytosol] + H+ [cytosol]
   Genes: AJJDEDNH_01403 or AJJDEDNH_03772 or AJJDEDNH_04554
   Rhea 28899, 28900; MetaNetX MNXR100368

348. Glycine transport via facillitated diffusion (GLYtpp)
   Glycine [cytosol] ⇌ Glycine [periplasm]
   Genes: AJJDEDNH_04204

349. Glycine transport in via sodium symport (periplasm) (GLYt4pp)
   Glycine [periplasm] + Sodium [periplasm] → Glycine [cytosol] + Sodium [cytosol]
   Genes: AJJDEDNH_01631
   MetaNetX MNXR100351

350. Guanosine transport in via proton symport (periplasm) (GSNt2pp)
   Guanosine [periplasm] + H+ [periplasm] → Guanosine [cytosol] + H+ [cytosol]
   Genes: AJJDEDNH_04017
   MetaNetX MNXR100434

351. Guanosine transport out via proton antiport (periplasm) (GSNt3pp)
   Guanosine [cytosol] + H+ [periplasm] → Guanosine [periplasm] + H+ [cytosol]
   Genes: AJJDEDNH_01915

352. Glutathione export via ABC system (cytoplasm to periplasm) (GTHRDabc2pp)
   ATP [cytosol] + Reduced glutathione [cytosol] + H2O [cytosol] → ADP [cytosol] + Reduced glutathione [periplasm] + H+ [cytosol] + Phosphate [cytosol]
   Genes: AJJDEDNH_00284 or AJJDEDNH_01146 or (AJJDEDNH_00284 and AJJDEDNH_00285)
   Rhea 29787, 29788; MetaNetX MNXR100447

353. Reduced glutathione via ABC system (periplasm) (GTHRDabcpp)
   ATP [cytosol] + Reduced glutathione [periplasm] + H2O [cytosol] → ADP [cytosol] + Reduced glutathione [cytosol] + H+ [cytosol] + Phosphate [cytosol]
   Genes: (AJJDEDNH_00205 and AJJDEDNH_00206 and AJJDEDNH_02840) or (AJJDEDNH_00204 and AJJDEDNH_00205 and AJJDEDNH_00206 and AJJDEDNH_00207)
   Rhea 29787, 29788; MetaNetX MNXR100448

354. L-isoleucine transport via ABC system (periplasm) (ILEabcpp)
   ATP [cytosol] + H2O [cytosol] + L-Isoleucine [periplasm] → ADP [cytosol] + H+ [cytosol] + L-Isoleucine [cytosol] + Phosphate [cytosol]
   Genes: AJJDEDNH_02142 or (AJJDEDNH_02139 and AJJDEDNH_02143 and AJJDEDNH_02144 and AJJDEDNH_02145) or (AJJDEDNH_03197 and AJJDEDNH_03198 and AJJDEDNH_03199 and AJJDEDNH_03200) or (AJJDEDNH_02139 and AJJDEDNH_02142 and AJJDEDNH_02143 and AJJDEDNH_02144 and AJJDEDNH_02145)
   Rhea 29819, 29820; MetaNetX MNXR100821

355. L-isoleucine transport out via proton antiport (periplasm) (ILEt3pp)
   H+ [periplasm] + L-Isoleucine [cytosol] → H+ [cytosol] + L-Isoleucine [periplasm]
   Genes: AJJDEDNH_04748

356. L-isoleucine reversible transport via proton symport (periplasm) (ILEt2rpp)
   H+ [periplasm] + L-Isoleucine [periplasm] → H+ [cytosol] + L-Isoleucine [cytosol]
   Genes: AJJDEDNH_00858 or AJJDEDNH_01083
   MetaNetX MNXR100822

357. Inosine transport in via proton symport (periplasm) (INSt2pp)
   H+ [periplasm] + Inosine [periplasm] → H+ [cytosol] + Inosine [cytosol]
   Genes: AJJDEDNH_01263 or AJJDEDNH_02573 or AJJDEDNH_04017
   Rhea 29963, 29964; MetaNetX MNXR100850

358. Inosine transport out via proton antiport (perisplasm) (INSt3pp)
   H+ [periplasm] + Inosine [cytosol] → H+ [cytosol] + Inosine [periplasm]
   Genes: AJJDEDNH_01915

359. Lactose transport via proton aniport (periplasm) (LCTSt3ipp)
   H+ [periplasm] + Lactose [cytosol] → H+ [cytosol] + Lactose [periplasm]
   Genes: AJJDEDNH_01700 or AJJDEDNH_02376 or AJJDEDNH_02648 or AJJDEDNH_04633
   Rhea 28863, 28864; MetaNetX MNXR101026

360. Lactose transport via proton symport (periplasm) (LCTStpp)
   H+ [periplasm] + Lactose [periplasm] → H+ [cytosol] + Lactose [cytosol]
   Genes: AJJDEDNH_00981 or AJJDEDNH_01032
   Rhea 28867, 28868; MetaNetX MNXR101025

361. L-leucine transport via ABC system (periplasm) (LEUabcpp)
   ATP [cytosol] + H2O [cytosol] + L-Leucine [periplasm] → ADP [cytosol] + H+ [cytosol] + L-Leucine [cytosol] + Phosphate [cytosol]
   Genes: AJJDEDNH_02142 or (AJJDEDNH_02139 and AJJDEDNH_02143 and AJJDEDNH_02144 and AJJDEDNH_02145) or (AJJDEDNH_02141 and AJJDEDNH_02143 and AJJDEDNH_02144 and AJJDEDNH_02145) or (AJJDEDNH_03197 and AJJDEDNH_03198 and AJJDEDNH_03199 and AJJDEDNH_03200) or (AJJDEDNH_02139 and AJJDEDNH_02142 and AJJDEDNH_02143 and AJJDEDNH_02144 and AJJDEDNH_02145) or (AJJDEDNH_02141 and AJJDEDNH_02142 and AJJDEDNH_02143 and AJJDEDNH_02144 and AJJDEDNH_02145)
   Rhea 29807, 29808; MetaNetX MNXR101054

362. L-leucine transport out via proton antiport (periplasm) (LEUt3pp)
   H+ [periplasm] + L-Leucine [cytosol] → H+ [cytosol] + L-Leucine [periplasm]
   Genes: AJJDEDNH_00587 or AJJDEDNH_04748

363. L-leucine reversible transport via proton symport (periplasm) (LEUt2rpp)
   H+ [periplasm] + L-Leucine [periplasm] → H+ [cytosol] + L-Leucine [cytosol]
   Genes: AJJDEDNH_00858 or AJJDEDNH_01083
   MetaNetX MNXR101055

364. Melibiose transport in via symport (periplasm) (MELIBt2pp)
   H+ [periplasm] + Melibiose [periplasm] → H+ [cytosol] + Melibiose [cytosol]
   Genes: AJJDEDNH_01032 or AJJDEDNH_04301
   MetaNetX MNXR138587

365. Melibiose transport in via antiport (periplasm) (MELIBt3ipp)
   H+ [periplasm] + Melibiose [cytosol] → H+ [cytosol] + Melibiose [periplasm]
   Genes: AJJDEDNH_02648 or AJJDEDNH_04633
   MetaNetX MNXR138588

366. L-methionine transport via ABC system (periplasm) (METabcpp)
   ATP [cytosol] + H2O [cytosol] + L-Methionine [periplasm] → ADP [cytosol] + H+ [cytosol] + L-Methionine [cytosol] + Phosphate [cytosol]
   Genes: (AJJDEDNH_01210 and AJJDEDNH_01211) or (AJJDEDNH_01210 and AJJDEDNH_01827) or (AJJDEDNH_01826 and AJJDEDNH_01828) or (AJJDEDNH_01209 and AJJDEDNH_01210 and AJJDEDNH_01211) or (AJJDEDNH_01826 and AJJDEDNH_01827 and AJJDEDNH_01828) or (AJJDEDNH_03197 and AJJDEDNH_03198 and AJJDEDNH_03199 and AJJDEDNH_03200)
   Rhea 29779, 29780; MetaNetX MNXR101489

367. L-methionine tranport out via proton antiport (periplasm) (METt3pp)
   H+ [periplasm] + L-Methionine [cytosol] → H+ [cytosol] + L-Methionine [periplasm]
   Genes: AJJDEDNH_00587 or AJJDEDNH_04748

368. Manganese transport in via permease (no H+) (MN2tipp)
   Manganese [cytosol] → Manganese [periplasm]
   Genes: AJJDEDNH_03752

369. Manganese (Mn+2) transport in via proton symport (periplasm) (MNt2pp)
   H+ [periplasm] + Manganese [periplasm] → H+ [cytosol] + Manganese [cytosol]
   Genes: AJJDEDNH_02572
   Rhea 29007, 29008; MetaNetX MNXR101681

370. Protoheme transport via ABC system  periplasm to cytosol (PHEME2abcpp)
   ATP [cytosol] + H2O [cytosol] + Protoheme [periplasm] → ADP [cytosol] + H+ [cytosol] + Protoheme [cytosol] + Phosphate [cytosol]
   Genes: AJJDEDNH_00774 and AJJDEDNH_01188 and AJJDEDNH_01193

371. Protoheme transport via ABC system (periplasm) (PHEMEabcpp), EC 3.6.3.41
   ATP [cytosol] + H2O [cytosol] + Protoheme [cytosol] → ADP [cytosol] + H+ [cytosol] + Protoheme [periplasm] + Phosphate [cytosol]
   Genes: AJJDEDNH_02408 or (AJJDEDNH_02406 and AJJDEDNH_02407 and AJJDEDNH_02408 and AJJDEDNH_02409 and AJJDEDNH_02410)
   Rhea 19261, 19262; MetaNetX MNXR102624

372. L-phenylalanine reversible transport via proton symport (periplasm) (PHEt2rpp)
   H+ [periplasm] + L-Phenylalanine [periplasm] → H+ [cytosol] + L-Phenylalanine [cytosol]
   Genes: AJJDEDNH_01262 or AJJDEDNH_01742 or AJJDEDNH_02120 or AJJDEDNH_02686
   Rhea 28923, 28924; MetaNetX MNXR102635

373. L-phenylalanine transport out (periplasm) (PHEtipp)
   L-Phenylalanine [cytosol] → L-Phenylalanine [periplasm]
   Genes: AJJDEDNH_02686

374. L-serine reversible transport via proton symport (periplasm) (SERt2rpp)
   H+ [periplasm] + L-Serine [periplasm] → H+ [cytosol] + L-Serine [cytosol]
   Genes: AJJDEDNH_02070 or AJJDEDNH_03057 or AJJDEDNH_03460 or AJJDEDNH_04124
   Rhea 28887, 28888; MetaNetX MNXR104352

375. L-serine export via facilitated transport (SERtpp)
   L-Serine [cytosol] → L-Serine [periplasm]
   Genes: AJJDEDNH_02643

376. L-serine via sodium symport (periplasm) (SERt4pp)
   Sodium [periplasm] + L-Serine [periplasm] → Sodium [cytosol] + L-Serine [cytosol]
   Genes: AJJDEDNH_03033
   Rhea 29575, 29576; MetaNetX MNXR104346

377. Spermidine transport via ABC system (periplasm) (SPMDabcpp), EC 3.6.3.31
   ATP [cytosol] + H2O [cytosol] + Spermidine [periplasm] → ADP [cytosol] + H+ [cytosol] + Phosphate [cytosol] + Spermidine [cytosol]
   Genes: AJJDEDNH_00644 or (AJJDEDNH_02731 and AJJDEDNH_02732) or (AJJDEDNH_02729 and AJJDEDNH_02730 and AJJDEDNH_02732) or (AJJDEDNH_02729 and AJJDEDNH_02731 and AJJDEDNH_02732) or (AJJDEDNH_00528 and AJJDEDNH_00529 and AJJDEDNH_00540 and AJJDEDNH_00541) or (AJJDEDNH_02729 and AJJDEDNH_02730 and AJJDEDNH_02731 and AJJDEDNH_02732)
   Rhea 29999, 30000; MetaNetX MNXR104494

378. Spermidine transport out via proton antiport (periplasm) (SPMDt3pp)
   H+ [periplasm] + Spermidine [cytosol] → H+ [cytosol] + Spermidine [periplasm]
   Genes: AJJDEDNH_02603 and AJJDEDNH_02604
   Rhea 28735, 28736; MetaNetX MNXR104497

379. L-threonine transport via ABC system (periplasm) (THRabcpp)
   ATP [cytosol] + H2O [cytosol] + L-Threonine [periplasm] → ADP [cytosol] + H+ [cytosol] + Phosphate [cytosol] + L-Threonine [cytosol]
   Genes: AJJDEDNH_02142 or (AJJDEDNH_02139 and AJJDEDNH_02143 and AJJDEDNH_02144 and AJJDEDNH_02145) or (AJJDEDNH_02139 and AJJDEDNH_02142 and AJJDEDNH_02143 and AJJDEDNH_02144 and AJJDEDNH_02145)
   MetaNetX MNXR104849

380. L-threonine efflux transport via proton antiport (periplasm) (THRt2pp)
   H+ [periplasm] + L-Threonine [cytosol] → H+ [cytosol] + L-Threonine [periplasm]
   Genes: AJJDEDNH_00187 or AJJDEDNH_01024 or AJJDEDNH_04577
   Rhea 28995, 28996; MetaNetX MNXR104851

381. L-threonine reversible transport via proton symport (periplasm) (THRt2rpp)
   H+ [periplasm] + L-Threonine [periplasm] → H+ [cytosol] + L-Threonine [cytosol]
   Genes: AJJDEDNH_03057
   Rhea 28883, 28884; MetaNetX MNXR104850

382. L-threonine  via sodium symport (periplasm) (THRt4pp)
   Sodium [periplasm] + L-Threonine [periplasm] → Sodium [cytosol] + L-Threonine [cytosol]
   Genes: AJJDEDNH_03033
   MetaNetX MNXR104842

383. L-tryptophan reversible transport via proton symport (periplasm) (TRPt2rpp)
   H+ [periplasm] + L-Tryptophan [periplasm] → H+ [cytosol] + L-Tryptophan [cytosol]
   Genes: AJJDEDNH_01742 or AJJDEDNH_02120 or AJJDEDNH_02686 or AJJDEDNH_03088
   Rhea 28879, 28880; MetaNetX MNXR104950

384. L-tryptophan transport out (periplasm) (TRPtipp)
   L-Tryptophan [cytosol] → L-Tryptophan [periplasm]
   Genes: AJJDEDNH_02686

385. L-tyrosine reversible transport via proton symport (periplasm) (TYRt2rpp)
   H+ [periplasm] + L-Tyrosine [periplasm] → H+ [cytosol] + L-Tyrosine [cytosol]
   Genes: AJJDEDNH_01262 or AJJDEDNH_01742 or AJJDEDNH_02120 or AJJDEDNH_02686 or AJJDEDNH_03626
   Rhea 28875, 28876; MetaNetX MNXR105003

386. L-tyrosine transport out (periplasm) (TYRtipp)
   L-Tyrosine [cytosol] → L-Tyrosine [periplasm]
   Genes: AJJDEDNH_02686

387. Uracil transport in via proton symport (periplasm) (URAt2pp)
   H+ [periplasm] + Uracil [periplasm] → H+ [cytosol] + Uracil [cytosol]
   Genes: AJJDEDNH_03898
   Rhea 29239, 29240; MetaNetX MNXR105148

388. Uracil export via facillitated diffusion (periplasm) (URAtpp)
   Uracil [cytosol] → Uracil [periplasm]

389. L-valine transport via ABC system (periplasm) (VALabcpp)
   ATP [cytosol] + H2O [cytosol] + L-Valine [periplasm] → ADP [cytosol] + H+ [cytosol] + Phosphate [cytosol] + L-Valine [cytosol]
   Genes: AJJDEDNH_02142 or (AJJDEDNH_02139 and AJJDEDNH_02143 and AJJDEDNH_02144 and AJJDEDNH_02145) or (AJJDEDNH_03197 and AJJDEDNH_03198 and AJJDEDNH_03199 and AJJDEDNH_03200) or (AJJDEDNH_02139 and AJJDEDNH_02142 and AJJDEDNH_02143 and AJJDEDNH_02144 and AJJDEDNH_02145)
   Rhea 29803, 29804; MetaNetX MNXR105187

390. L-valine transport out via proton antiport (periplasm) (VALt3pp)
   H+ [periplasm] + L-Valine [cytosol] → H+ [cytosol] + L-Valine [periplasm]
   Genes: AJJDEDNH_04748 or (AJJDEDNH_03310 and AJJDEDNH_03311)

391. L-valine reversible transport via proton symport (periplasm) (VALt2rpp)
   H+ [periplasm] + L-Valine [periplasm] → H+ [cytosol] + L-Valine [cytosol]
   Genes: AJJDEDNH_00858 or AJJDEDNH_01083 or (AJJDEDNH_03310 and AJJDEDNH_03311)
   MetaNetX MNXR105188